Pathway: Pinene, camphor and geraniol degradation - Rhizobium sp. N1341
KEGG pathway rhn00907
Organism: Rhizobium sp. N1341 (Prokaryotes > Bacteria > Alphaproteobacteria > Rhizobium)
The steps and any description are KEGG's general ones. This genome's genes are matched to them by orthology.
Class: Metabolism > Metabolism of terpenoids and polyketides

Reactions
  (2E)-5-Methylhexa-2,4-dienoyl-CoA => 3-Hydroxy-5-methylhex-4-enoyl-CoA. (2E)-5-Methylhexa-2,4-dienoyl-CoA + H2O <=> 3-Hydroxy-5-methylhex-4-enoyl-CoA (R08093, EC 4.2.1.17). Catalysed by enoyl-CoA hydratase: fadB (AMJ98_CH00369); 3-hydroxyacyl-CoA dehydrogenase / enoyl-CoA hydratase / 3-hydroxybutyryl-CoA epimerase: fadJ (AMJ98_CH00573).
  3-Hydroxy-5-methylhex-4-enoyl-CoA => 5-Methyl-3-oxo-4-hexenoyl-CoA. 3-Hydroxy-5-methylhex-4-enoyl-CoA + NAD+ <=> 5-Methyl-3-oxo-4-hexenoyl-CoA + NADH + H+ (R08094, EC 1.1.1.35). Catalysed by 3-hydroxyacyl-CoA dehydrogenase / enoyl-CoA hydratase / 3-hydroxybutyryl-CoA epimerase: fadJ.
  cis-2-Methyl-5-isopropylhexa-2,5-dienoyl-CoA => 3-Hydroxy-2,6-dimethyl-5-methylene-heptanoyl-CoA. cis-2-Methyl-5-isopropylhexa-2,5-dienoyl-CoA + H2O <=> 3-Hydroxy-2,6-dimethyl-5-methylene-heptanoyl-CoA (R06411, EC 4.2.1.17). Catalysed by enoyl-CoA hydratase: fadB; 3-hydroxyacyl-CoA dehydrogenase / enoyl-CoA hydratase / 3-hydroxybutyryl-CoA epimerase: fadJ.
  trans-2-Methyl-5-isopropylhexa-2,5-dienoyl-CoA => 3-Hydroxy-2,6-dimethyl-5-methylene-heptanoyl-CoA. trans-2-Methyl-5-isopropylhexa-2,5-dienoyl-CoA + H2O <=> 3-Hydroxy-2,6-dimethyl-5-methylene-heptanoyl-CoA (R06412, EC 4.2.1.17). Catalysed by enoyl-CoA hydratase: fadB; 3-hydroxyacyl-CoA dehydrogenase / enoyl-CoA hydratase / 3-hydroxybutyryl-CoA epimerase: fadJ.
